One subsystem of S35_minglc_871_04-11-2021 (andreas-wagner-uzh/community-assembly-2022), a genome-scale metabolic model of an organism or community that the file does not name: 5 reactions.
The model file names no subsystems; reactions are grouped by the subsystem or pathway that their identifiers have in BiGG, VMH, KEGG or MetaCyc, so a group may be only a fragment of its pathway.

- NADP + lald-L <-> NADPH + H+ + mthgxl in the cytosol. (S)-Lactaldehyde:NADP+ oxidoreductase, no gene assigned.
- H2O + NADP + mthgxl -> NADPH + Pyruvate + H+ in the cytosol. 2-Oxopropanal:NADP+ oxidoreductase, no gene assigned.
- PPi + Acetate <-> Phosphate + actp in the cytosol. Pyrophosphate:acetate phosphotransferase, no gene assigned.
- CoA + Acetyl adenylate <-> AMP + Acetyl-CoA in the cytosol. Acetyl adenylate:CoA ligase (AMP-forming), no gene assigned.
- PPi + Oxaloacetate <-> Phosphate + CO2 + Phosphoenolpyruvate in the cytosol. Pyrophosphate:oxaloacetate carboxy-lyase (transphosphorylating), no gene assigned.

Subsystem: Pyruvate metabolism